AGORA2 Escherichia coli P0304777 10: genome-scale metabolic model of Escherichia coli P0304777 10 (version 2.01)
AGORA2 reconstructs the metabolism of human-associated microbes: drafts from KBase/ModelSEED refined with the DEMETER pipeline (Heinken et al. 2023, PMID 36658342).

The model has 3200 reactions, 2610 metabolites and 928 genes. Metabolites by compartment: cytosol 1500, extracellular space 555, periplasm 555.

Subsystems (reactions, genes):
- Transport, periplasmatic: 1145, 0
- Exchange/demand reaction: 577, 108
- Glycerophospholipid metabolism: 190, 28
- Drug metabolism: 185, 4
- Fatty acid synthesis: 127, 12
- Nucleotide interconversion: 77, 48
- Reactions with no subsystem: 38, 12
- Cell wall biosynthesis: 36, 22
- Arginine and proline metabolism: 35, 29
- Glycolysis/gluconeogenesis: 32, 42
- Lipopolysaccharide biosynthesis: 30, 20
- Valine, leucine, and isoleucine metabolism: 29, 29
- Ubiquinone and other terpenoid-quinone biosynthesis: 28, 17
- Pentose phosphate pathway: 28, 25
- Phenylalanine metabolism: 27, 28
- Citric acid cycle: 25, 34
- Pyruvate metabolism: 24, 35
- Folate metabolism: 24, 19
- Pyrimidine synthesis: 23, 17
- Glycine, serine, alanine, and threonine metabolism: 22, 28
- Methionine and cysteine metabolism: 20, 22
- Vitamin B12 metabolism: 20, 11
- Starch and sucrose metabolism: 20, 15
- Peptide metabolism: 18, 8
- NAD metabolism: 18, 16
- Fructose and mannose metabolism: 18, 19
- Biotin metabolism: 17, 9
- Glyoxylate and dicarboxylate metabolism: 17, 25
- Tyrosine metabolism: 16, 16
- Pentose and glucuronate interconversions: 16, 15
- Terpenoid backbone biosynthesis: 16, 9
- Lysine metabolism: 15, 11
- Purine catabolism: 15, 17
- Vitamin B6 metabolism: 14, 15
- Thiamine metabolism: 14, 14
- Vitamin B2 metabolism: 14, 13
- Aminosugar metabolism: 13, 14
- Purine synthesis: 13, 12
- CoA synthesis: 12, 10
- Histidine metabolism: 12, 9
- Pyrimidine catabolism: 12, 7
- Propanoate metabolism: 11, 15
- Glutamate metabolism: 11, 18
- Tryptophan metabolism: 11, 13
- Galactose metabolism: 11, 13
- Fatty acid oxidation: 10, 8
- Alanine and aspartate metabolism: 10, 13
- Butanoate metabolism: 9, 10
- Heme synthesis: 9, 8
- Glutathione metabolism: 8, 13
- Sulfur metabolism: 8, 10
- Urea cycle: 7, 11
- Ascorbate and aldarate metabolism: 6, 4
- Nitrogen metabolism: 6, 3
- Unassigned: 5, 3
- Nucleotide salvage pathway: 4, 4
- Others: 4, 4
- Cholesterol metabolism: 4, 3
- Bile acid metabolism: 3, 0
- Tetrahydrobiopterin metabolism: 3, 2
- Plant polysaccharide degradation: 3, 1
- Inositol phosphate metabolism: 3, 1
- ROS detoxification: 3, 6
- Aminobenzoate degradation: 2, 2
- Beta-alanine metabolism: 2, 2
- Biosynthesis of siderophore group nonribosomal peptides: 2, 2
- Nucleotide sugar metabolism: 2, 3
- tRNA Charging: 2, 1
- Carbon fixation pathways in prokaryotes: 1, 2
- Benzoate degradation: 1, 0
- Transport, extracellular: 1, 0
- Heparan sulfate degradation: 1, 1
- Miscellaneous: 1, 2
- Squalene and cholesterol synthesis: 1, 1
- Oxidative phosphorylation: 1, 1
- Selenoamino acid metabolism: 1, 1
- Naphthalene degradation: 1, 3